A KEGG organism pathway
Organism: Synechococcus sp. LA31 (Prokaryotes > Bacteria > Cyanobacteriota > Synechococcus)
Projected from a reference pathway through KEGG orthologs, so not all of it need apply to this organism.
Only part of this genome's gene assignments is listed here.

## Reactions
L-Tyrosine => L-Tyrosyl-tRNA(Tyr). ATP + L-Tyrosine + tRNA(Tyr) <=> AMP + Diphosphate + L-Tyrosyl-tRNA(Tyr) (R02918, EC 6.1.1.1). Catalysed by tyrosyl-tRNA synthetase: KJJ24_14740.
L-Alanine => L-Alanyl-tRNA. ATP + L-Alanine + tRNA(Ala) <=> AMP + Diphosphate + L-Alanyl-tRNA (R03038, EC 6.1.1.7). Catalysed by alanyl-tRNA synthetase: alaS (KJJ24_12720).
L-Arginine => L-Arginyl-tRNA(Arg). ATP + L-Arginine + tRNA(Arg) <=> AMP + Diphosphate + L-Arginyl-tRNA(Arg) (R03646, EC 6.1.1.19). Catalysed by arginyl-tRNA synthetase: argS (KJJ24_13045).
L-Asparaginyl-tRNA(Asn) => L-Aspartyl-tRNA(Asn). L-Asparaginyl-tRNA(Asn) + L-Glutamate + Orthophosphate + ADP <=> L-Aspartyl-tRNA(Asn) + L-Glutamine + ATP + H2O (R04212, EC 6.3.5.6). Catalysed by aspartyl-tRNA(Asn)/glutamyl-tRNA(Gln) amidotransferase subunit A: gatA (KJJ24_03550); aspartyl-tRNA(Asn)/glutamyl-tRNA(Gln) amidotransferase subunit B: gatB (KJJ24_12760); aspartyl-tRNA(Asn)/glutamyl-tRNA(Gln) amidotransferase subunit C: gatC (KJJ24_10195).
L-Cysteine => L-Cysteinyl-tRNA(Cys). ATP + L-Cysteine + tRNA(Cys) <=> AMP + Diphosphate + L-Cysteinyl-tRNA(Cys) (R03650, EC 6.1.1.16). Catalysed by cysteinyl-tRNA synthetase: cysS (KJJ24_00510).
Glutaminyl-tRNA => L-Glutamyl-tRNA(Gln). Glutaminyl-tRNA + L-Glutamate + Orthophosphate + ADP <=> L-Glutamyl-tRNA(Gln) + L-Glutamine + ATP + H2O (R03905, EC 6.3.5.7). Catalysed by aspartyl-tRNA(Asn)/glutamyl-tRNA(Gln) amidotransferase subunit A: gatA; aspartyl-tRNA(Asn)/glutamyl-tRNA(Gln) amidotransferase subunit B: gatB; aspartyl-tRNA(Asn)/glutamyl-tRNA(Gln) amidotransferase subunit C: gatC.
Glycine => Glycyl-tRNA(Gly). ATP + Glycine + tRNA(Gly) <=> AMP + Diphosphate + Glycyl-tRNA(Gly) (R03654, EC 6.1.1.14). Catalysed by glycyl-tRNA synthetase alpha chain: glyQ (KJJ24_08105); glycyl-tRNA synthetase beta chain: glyS (KJJ24_03845).
L-Histidine => L-Histidyl-tRNA(His). ATP + L-Histidine + tRNA(His) <=> AMP + Diphosphate + L-Histidyl-tRNA(His) (R03655, EC 6.1.1.21). Catalysed by histidyl-tRNA synthetase: hisS (KJJ24_10700).
L-Isoleucine => L-Isoleucyl-tRNA(Ile). ATP + L-Isoleucine + tRNA(Ile) <=> AMP + Diphosphate + L-Isoleucyl-tRNA(Ile) (R03656, EC 6.1.1.5). Catalysed by isoleucyl-tRNA synthetase: ileS (KJJ24_10215).
L-Leucine => L-Leucyl-tRNA. ATP + L-Leucine + tRNA(Leu) <=> AMP + Diphosphate + L-Leucyl-tRNA (R03657, EC 6.1.1.4). Catalysed by leucyl-tRNA synthetase: leuS (KJJ24_04400).
L-Lysine => L-Lysyl-tRNA. ATP + L-Lysine + tRNA(Lys) <=> AMP + Diphosphate + L-Lysyl-tRNA (R03658, EC 6.1.1.6). Catalysed by lysyl-tRNA synthetase, class II: lysS (KJJ24_11115).
L-Methionine => L-Methionyl-tRNA. ATP + L-Methionine + tRNA(Met) <=> AMP + Diphosphate + L-Methionyl-tRNA (R03659, EC 6.1.1.10). Catalysed by methionyl-tRNA synthetase: metG (KJJ24_04195).
L-Methionyl-tRNA + 10-Formyltetrahydrofolate <=> Tetrahydrofolate + N-Formylmethionyl-tRNA (R03940, EC 2.1.2.9). Catalysed by methionyl-tRNA formyltransferase: fmt (KJJ24_05445).
L-Phenylalanine => L-Phenylalanyl-tRNA(Phe). ATP + L-Phenylalanine + tRNA(Phe) <=> AMP + Diphosphate + L-Phenylalanyl-tRNA(Phe) (R03660, EC 6.1.1.20). Catalysed by phenylalanyl-tRNA synthetase alpha chain: pheS (KJJ24_00075); phenylalanyl-tRNA synthetase beta chain: pheT (KJJ24_04235).
L-Proline => L-Prolyl-tRNA(Pro). ATP + L-Proline + tRNA(Pro) <=> AMP + Diphosphate + L-Prolyl-tRNA(Pro) (R03661, EC 6.1.1.15). Catalysed by prolyl-tRNA synthetase: KJJ24_02975.
L-Serine => L-Seryl-tRNA(Ser). ATP + L-Serine + tRNA(Ser) <=> AMP + Diphosphate + L-Seryl-tRNA(Ser) (R03662, EC 6.1.1.11). Catalysed by seryl-tRNA synthetase: serS (KJJ24_08250).
L-Threonine => L-Threonyl-tRNA(Thr). ATP + L-Threonine + tRNA(Thr) <=> AMP + Diphosphate + L-Threonyl-tRNA(Thr) (R03663, EC 6.1.1.3). Catalysed by threonyl-tRNA synthetase: thrS (KJJ24_03255).
L-Tryptophan => L-Tryptophanyl-tRNA(Trp). ATP + L-Tryptophan + tRNA(Trp) <=> AMP + Diphosphate + L-Tryptophanyl-tRNA(Trp) (R03664, EC 6.1.1.2). Catalysed by tryptophanyl-tRNA synthetase: trpS (KJJ24_03270).
L-Valine => L-Valyl-tRNA(Val). ATP + L-Valine + tRNA(Val) <=> AMP + Diphosphate + L-Valyl-tRNA(Val) (R03665, EC 6.1.1.9). Catalysed by valyl-tRNA synthetase: KJJ24_12535.
L-Aspartate => L-Aspartyl-tRNA(Asp). tRNA(Asp) + L-Aspartate + ATP <=> L-Aspartyl-tRNA(Asp) + Diphosphate + AMP (R05577, EC 6.1.1.12). Catalysed by aspartyl-tRNA synthetase: aspS (KJJ24_12405).
L-Glutamate => L-Glutamyl-tRNA(Glu). tRNA(Glu) + L-Glutamate + ATP <=> L-Glutamyl-tRNA(Glu) + Diphosphate + AMP (R05578, EC 6.1.1.17). Catalysed by glutamyl-tRNA synthetase: KJJ24_00580, gluQRS (KJJ24_13925).
L-Serine => L-Seryl-tRNA(Sec). ATP + L-Serine + tRNA(Sec) <=> AMP + Diphosphate + L-Seryl-tRNA(Sec) (R08218, EC 6.1.1.11). Catalysed by seryl-tRNA synthetase: serS.

## Other genes on the map
KJJ24_10970: tRNA-Arg [K14219]
KJJ24_09560: tRNA-Cys [K14222]
KJJ24_00595: tRNA-Trp [K14235]

The pathway described above: Aminoacyl-tRNA biosynthesis - Synechococcus sp. LA31
KEGG pathway synl00970
Class: Genetic Information Processing > Translation
